One subsystem of AGORA2 Enterococcus faecium E1050, a genome-scale metabolic model of Enterococcus faecium E1050, version 2.01: 20 reactions and 19 genes.

reaction | equation | compartment | EC | gene rule | PMID
Meso-diaminopimelate D-dehydrogenase | meso-2,6-Diaminoheptanedioate + H2O + NADP+ <=> H+ + L-2-Amino-6-oxopimelate + NADPH + Ammonium | cytosol | 1.4.1.16 | 1138889.3.438.peg | -
Dihydroneopterin monophosphate dephosphorylase | Dihydroneopterin monophosphate + H2O => Dihydroneopterin + phosphate | cytosol | 3.6.1.- | OGQ_RS16890 | -
dihydroneopterin aldolase | Dihydroneopterin => 2-Amino-4-hydroxy-6-hydroxymethyl-7,8-dihydropteridine + glycolaldehyde | cytosol | 4.1.2.25 | 1138889.3.2763_7.peg | -
dihydropteroate synthase | 2-Amino-4-hydroxy-6-hydroxymethyl-7,8-dihydropteridine + 4-Aminobenzoate => Dihydropteroate + H2O | cytosol | 2.5.1.15 | OGQ_RS16885 | -
dihydrofolate synthase | ATP + Dihydropteroate + L-glutamate => ADP + 7,8-Dihydrofolate + H+ + phosphate | cytosol | 6.3.2.12 | 1138889.3.2021_11_19.peg or 1138889.3.2765_11_19.peg | -
dihydrofolate reductase | 7,8-Dihydrofolate + NADP+ <=> Folate + NADPH | cytosol | 1.5.1.3 | OGQ_RS07665 or OGQ_RS08010 or OGQ_RS11045 | -
Dihydrofolate Reductase | 7,8-Dihydrofolate + H+ + NADPH <=> NADP+ + 5,6,7,8-Tetrahydrofolate | cytosol | 1.5.1.3 | 1138889.3.1597_12.peg or 1138889.3.880_12.peg or 1138889.3.953_12.peg | -
TetrahydrofolateL-glutamate gamma-ligase (ADP-forming) | ATP + L-glutamate + 5,6,7,8-Tetrahydrofolate => ADP + H+ + phosphate + Tetrahydrofolyl-[Glu](2) | cytosol | 6.3.2.17 | 1138889.3.2021_11_19.peg or 1138889.3.2765_11_19.peg | -
Formate-Tetrahydrofolate Ligase | ATP + Formate + 5,6,7,8-Tetrahydrofolate => 10-Formyltetrahydrofolate + ADP + phosphate | cytosol | 6.3.2.17 | OGQ_RS09945 | -
Folylpolyglutamate Synthetase (10Fthf) | 10-Formyltetrahydrofolate + ATP + 4 L-glutamate => 10-formyltetrahydrofolate-[Glu](5) + ADP + 3 H2O + H+ + phosphate | cytosol | 6.3.2.17 | OGQ_RS13205 and OGQ_RS13205 | -
Methenyltetrahydrofolate Cyclohydrolase | H2O + 5,10-Methenyltetrahydrofolate <=> 10-Formyltetrahydrofolate + H+ | cytosol | 3.5.4.9 | OGQ_RS09945 or (OGQ_RS12530 and OGQ_RS12530) | -
2-amino-4-hydroxy-6-hydroxymethyldihydropteridine diphosphokinase | 2-Amino-4-hydroxy-6-hydroxymethyl-7,8-dihydropteridine + ATP => 2-Amino-4-hydroxy-6-hydroxymethyl-7,8-dihydropteridine diphosphate + AMP + H+ | cytosol | 2.7.6.3 | 1138889.3.2764_1.peg | -
dihydropteroate synthase | 2-Amino-4-hydroxy-6-hydroxymethyl-7,8-dihydropteridine diphosphate + 4-Aminobenzoate => Dihydropteroate + Diphosphate | cytosol | 2.5.1.15 | 1138889.3.2766.peg | -
5-Formethyltetrahydrofolate Cyclo-Ligase | 5-formyltetrahydrofolate(2-) + ATP => ADP + 5,10-Methenyltetrahydrofolate + phosphate | cytosol | 6.3.3.2 | OGQ_RS08035 | -
Methylenetetrahydrofolate Dehydrogenase (NADP) | 5,10-Methylenetetrahydrofolate + NADP+ <=> 5,10-Methenyltetrahydrofolate + NADPH | cytosol | 1.5.1.5 | OGQ_RS12530 and OGQ_RS12530 | -
methylenetetrahydrofolate reductase NADPH2 | 5-Methyltetrahydrofolate + NADP+ <=> 2 H+ + 5,10-Methylenetetrahydrofolate + NADPH | cytosol | 1.5.1.20 | - | -
GTP 7, 8-8, 9-Dihydrolase | GTP + H2O => Formamidopyrimidine nucleoside triphosphate | cytosol | 3.5.4.16 | OGQ_RS16875 | -
Formamidopyrimidine Nucleoside Triphosphate 7, 8-8, 9-Dihydrolase | Formamidopyrimidine nucleoside triphosphate + H2O => 2,5-Diaminopyrimidine nucleoside triphosphate + Formate + H+ | cytosol | 3.5.4.16 | OGQ_RS16875 | -
GTP 7, 8-8, 9-Dihydrolase | 2,5-Diaminopyrimidine nucleoside triphosphate => 2,5-Diamino-6-(5-triphosphoryl-3,4-trihydroxy-2-oxopentyl)- amino-4-oxopyrimidine | cytosol | 3.5.4.16 | OGQ_RS16875 | -
2-Amino-4-Hydroxy-6- (Erythro-1, 2, 3-Trihydroxypropyl) Dihydropteridine Triphosphate 7, 8-8, 9-Dihydrolase | 7,8-dihydroneopterin 3-triphosphate(4-) + H2O => 2,5-Diamino-6-(5-triphosphoryl-3,4-trihydroxy-2-oxopentyl)- amino-4-oxopyrimidine | cytosol | 3.5.4.16 | OGQ_RS16875 | -

Genes: 1138889.3.438.peg, OGQ_RS07665, OGQ_RS08010, OGQ_RS11045, 1138889.3.1597_12.peg, 1138889.3.880_12.peg, 1138889.3.953_12.peg, 1138889.3.2021_11_19.peg, 1138889.3.2765_11_19.peg, 1138889.3.2763_7.peg, OGQ_RS16885, OGQ_RS16890, 1138889.3.2766.peg, OGQ_RS13205, OGQ_RS08035, OGQ_RS09945, 1138889.3.2764_1.peg, OGQ_RS12530, OGQ_RS16875

Subsystem: Folate metabolism